L-phenylalanine biosynthesis III (cytosolic, plants) in Blautia producta
Subsystem of YL58 (AGStecher/OMM12-Resource), a genome-scale metabolic model of Blautia producta. It holds 5 reactions and 2 genes.

reaction | equation | compartment | EC | gene rule | PMID
rxn00490_c0: L-arogenate hydro-lyase (decarboxylating; L-phenylalanine-forming) | H+ + Pretyrosine → H2O + CO2 + L-Phenylalanine | cytosol | 4.2.1.51 | QQQ92712_1 | -
rxn00493_c0: L-Phenylalanine:2-oxoglutarate aminotransferase | 2-Oxoglutarate + L-Phenylalanine ⇌ L-Glutamate + Phenylpyruvate | cytosol | 2.6.1.1, 2.6.1.57, 2.6.1.27 | QQQ92726_1 | -
rxn00527_c0: L-Tyrosine:2-oxoglutarate aminotransferase | 2-Oxoglutarate + L-Tyrosine ⇌ L-Glutamate + p-hydroxyphenylpyruvate | cytosol | 2.6.1.1 | QQQ92726_1 | -
rxn01270_c0: L-arogenate:2-oxoglutarate aminotransferase | Oxaloacetate + Pretyrosine ⇌ L-Aspartate + Prephenate | cytosol | 2.6.1.78 | QQQ92726_1 | -
rxn01000_c0: prephenate hydro-lyase (decarboxylating; phenylpyruvate-forming) | H+ + Prephenate → H2O + CO2 + Phenylpyruvate | cytosol | 4.2.1.51 | QQQ92712_1 | -